One subsystem of gapfilled_model (danielriosgarza/state_of_the_art_gapfilling), a genome-scale metabolic model of an organism or community that the file does not name: 6 reactions.
The model file names no subsystems; reactions are grouped by the subsystem or pathway that their identifiers have in BiGG, VMH, KEGG or MetaCyc, so a group may be only a fragment of its pathway.

- H2O + Acetyl-CoA + Glyoxalate → CoA + H+ + L-Malate in the cytosol. L-Malate glyoxylate-lyase (CoA-acetylating) (EC 2.3.3.9, 4.1.3.2), no gene assigned.
- NADP + L-Malate → NADPH + CO2 + Pyruvate in the cytosol. (S)-Malate:NADP+ oxidoreductase(oxaloacetate-decarboxylating) (EC 1.1.1.40), no gene assigned.
- H2O + ATP + Pyruvate → Phosphate + AMP + Phosphoenolpyruvate + 3 H+ in the cytosol. ATP:pyruvate,water phosphotransferase (EC 2.7.9.2), no gene assigned.
- Phosphate + Oxaloacetate + H+ ⇌ H2O + CO2 + Phosphoenolpyruvate in the cytosol. Orthophosphate:oxaloacetate carboxyl-lyase (phosphorylating) (EC 4.1.1.31), no gene assigned.
- H2O + (R)-S-Lactoylglutathione → GSH + H+ + D-Lactate in the cytosol. S-(2-Hydroxyacyl)glutathione hydrolase (EC 3.1.2.6), no gene assigned.
- (R)-S-Lactoylglutathione ⇌ GSH + 2-Oxopropanal in the cytosol. (R)-S-Lactoylglutathione methylglyoxal-lyase (isomerizing) (EC 4.4.1.5), no gene assigned.

Subsystem: Pyruvate metabolism